# Cardiolipin Biosynthesis CL(18:2(9Z,12Z)/20:4(5Z,8Z,11Z,14Z)/20:2(11Z,14Z)/16:1(9Z)) (SMP0218220)

Organism: Homo sapiens
Category: Metabolite Pathway / Metabolic

## Description
Cardiolipin (CL) is an important component of the inner mitochondrial membrane where it constitutes about 20% of the total lipid composition. It is essential for the optimal function of numerous enzymes that are involved in mitochondrial energy metabolism (Wikipedia). Cardiolipin biosynthesis occurs mainly in the mitochondria, but there also exists an alternative synthesis route for CDP-diacylglycerol that takes place in the endoplasmic reticulum. This second route may supplement this pathway. All membrane-localized enzymes are coloured dark green in the image. First, dihydroxyacetone phosphate (or glycerone phosphate) from glycolysis is used by the cytosolic enzyme glycerol-3-phosphate dehydrogenase [NAD(+)] to synthesize sn-glycerol 3-phosphate. Second, the mitochondrial outer membrane enzyme glycerol-3-phosphate acyltransferase esterifies an acyl-group to the sn-1 position of sn-glycerol 3-phosphate to form 1-acyl-sn-glycerol 3-phosphate (lysophosphatidic acid or LPA). Third, the enzyme 1-acyl-sn-glycerol-3-phosphate acyltransferase converts LPA into phosphatidic acid (PA or 1,2-diacyl-sn-glycerol 3-phosphate) by esterifying an acyl-group to the sn-2 position of the glycerol backbone. PA is then transferred to the inner mitochondrial membrane to continue cardiolipin synthesis. Fourth, magnesium-dependent phosphatidate cytidylyltransferase catalyzes the conversion of PA into CDP-diacylglycerol. Fifth, CDP-diacylglycerol--glycerol-3-phosphate 3-phosphatidyltransferase synthesizes phosphatidylglycerophosphate (PGP). Sixth, phosphatidylglycerophosphatase and protein-tyrosine phosphatase dephosphorylates PGP to form phosphatidylglycerol (PG). Last, cardiolipin synthase catalyzes the synthesis of cardiolipin by transferring a phosphatidyl group from a second CDP-diacylglycerol to PG. It requires a divalent metal cation cofactor.

## References
PMID 16678169, PMID 21173190, PMID 22409430, PMID 16460752, PMID 24549054, PMID 7772607, PMID 14702039, PMID 17974005